KBase model GCF_000143165.1: Citrate cycle (TCA cycle)
Organism: Dehalogenimonas lykanthroporepellens BL-DC-9
7 reactions and 6 genes.
The model file names no subsystems; reactions are grouped by the subsystem or pathway that their identifiers have in BiGG, VMH, KEGG or MetaCyc, so a group may be only a fragment of its pathway.

1. (S)-malate:NAD+ oxidoreductase (rxn00248_c0), EC 1.1.1.299, 1.1.1.37
   NAD + L-Malate ⇌ NADH + Oxaloacetate + H+  (cytosol)
   Genes: DEHLY_RS01755

2. Isocitrate:NAD+ oxidoreductase (decarboxylating) (rxn00505_c0), EC 1.1.1.286, 1.1.1.41
   NAD + Isocitrate → NADH + CO2 + 2-Oxoglutarate  (cytosol)
   Genes: DEHLY_RS01750

3. (S)-malate hydro-lyase (fumarate-forming) (rxn00799_c0), EC 4.2.1.2
   L-Malate ⇌ H2O + Fumarate  (cytosol)
   Genes: DEHLY_RS01760 and DEHLY_RS01765

4. isocitrate hydro-lyase (cis-aconitate-forming) (rxn01388_c0), EC 4.2.1.3
   Isocitrate ⇌ H2O + cis-Aconitate  (cytosol)
   Genes: DEHLY_RS01740 or DEHLY_RS01745

5. citrate hydro-lyase (cis-aconitate-forming) (rxn00974_c0), EC 4.2.1.3, 4.2.1.4
   Citrate ⇌ H2O + cis-Aconitate  (cytosol)
   Genes: DEHLY_RS01740 or DEHLY_RS01745

6. Succinate:CoA ligase (ADP-forming) (rxn00285_c0), EC 6.2.1.5
   ATP + CoA + Succinate → ADP + Phosphate + Succinyl-CoA  (cytosol)

7. Pyruvate:carbon-dioxide ligase (ADP-forming) (rxn00250_c0), EC 6.4.1.1
   ATP + Pyruvate + H2CO3 → ADP + Phosphate + Oxaloacetate + H+  (cytosol)